One subsystem of SRR9275062.asm1 (Gibbons-Lab/2021_microbiome_course_data), a genome-scale metabolic model of an organism or community that the file does not name: 5 reactions and 5 genes.
The model file names no subsystems; reactions are grouped by the subsystem or pathway that their identifiers have in BiGG, VMH, KEGG or MetaCyc, so a group may be only a fragment of its pathway.

1. Dihydropyrimidinase (5,6-dihydrouracil), EC 3.5.2.2
   5,6-dihydrouracil + H2O -> N-Carbamoyl-beta-alanine + H+  (cytosol)
   Genes: k141_56_93 or k141_96_45

2. Dihydropyrimidinase (dihydrothymine), EC 3.5.2.2
   5,6-Dihydrothymine + H2O -> 3-Ureidoisobutyrate + H+  (cytosol)
   Genes: k141_96_45

3. Beta-ureidopropionase (D-3-amino-isobutanoate forming)
   3-Ureidoisobutyrate + H2O + 2 H+ -> D-3-Amino-isobutanoate + CO2 + Ammonium  (cytosol)
   Genes: k141_129_20

4. Dihydrouracil dehydrogenase (NADP), EC 1.3.1.2
   5,6-dihydrouracil + NADP+ <-> H+ + NADPH + Uracil  (cytosol)
   Genes: k141_21_78 or (k141_168_41 and k141_21_78)

5. Dihydrothymin dehydrogenase (NADP), EC 1.3.1.2
   5,6-Dihydrothymine + NADP+ <-> H+ + NADPH + Thymine  (cytosol)
   Genes: k141_21_78 or (k141_168_41 and k141_21_78)

Subsystem: Pyrimidine catabolism